Fatty acid biosynthesis in Paenibacillus polymyxa (strain E681)
Subsystem of Path2Models BMID000000141863, a genome-scale metabolic model of Paenibacillus polymyxa (strain E681). It holds 43 reactions and 21 genes.
The model assigns no subsystems; reactions are grouped by the KEGG pathway of their KEGG reaction, so a group may be only a fragment of its pathway. Arrows are two-way because the pipeline did not curate directions.

- H(+) + NADH(2-) + (2E)-Octadecenoyl-[acp] ⇌ Octadecanoyl-[acyl-carrier protein] + NAD(+) in the intracellular. R07765 (EC 1.3.1.93), encoded by PPE_00077.
- H(+) + NADH(2-) + trans-Hexadec-2-enoyl-[acp] ⇌ NAD(+) + palmitoyl-[acyl-carrier protein] in the intracellular. Hexadecanoyl-[acyl-carrier protein]:malonyl-CoA C-acyltransferase(decarboxylating, oxoacyl- and enoyl-reducing) (EC 1.3.1.9, 2.3.1.86), encoded by PPE_00077.
- CO(2) + 3-Oxostearoyl-[acp] + holo-[acyl-carrier protein] ⇌ carboxyacetyl-[acyl-carrier protein] + palmitoyl-[acyl-carrier protein] in the intracellular. R07762 (EC 2.3.1.179, 2.3.1.199, 2.3.1.41), encoded by PPE_01747 or PPE_01851.
- H(+) + trans-Hexadec-2-enoyl-[acp] + NADPH ⇌ NADP(+) + palmitoyl-[acyl-carrier protein] in the intracellular. Hexadecanoyl-[acyl-carrier protein:malonyl-CoA C-acyltransferase(decarboxylating, oxoacyl- and enoyl-reducing and thioester-hydrolysing) (EC 1.3.1.10, 2.3.1.85), encoded by PPE_00077.
- H(+) + 3-Oxostearoyl-[acp] + NADPH ⇌ 3-Hydroxyoctadecanoyl-[acp] + NADP(+) in the intracellular. R07763 (EC 1.1.1.100), encoded by PPE_01849 or PPE_01953 or PPE_02490 or PPE_03909 or PPE_04580 or PPE_04777 or PPE_04783.
- H2O + (2E)-Octadecenoyl-[acp] ⇌ 3-Hydroxyoctadecanoyl-[acp] in the intracellular. R07764 (EC 4.2.1.134), encoded by PPE_00082 or PPE_04442.
- H(+) + 3-oxopalmitoyl-[acyl-carrier protein] + NADPH ⇌ (3R)-3-Hydroxypalmitoyl-[acyl-carrier protein] + NADP(+) in the intracellular. (3R)-3-Hydroxypalmitoyl-[acyl-carrier-protein]:NADP+ oxidoreductase (EC 1.1.1.100, 2.3.1.85, 2.3.1.86), encoded by PPE_01849 or PPE_01953 or PPE_02490 or PPE_03909 or PPE_04580 or PPE_04777 or PPE_04783.
- H2O + trans-Hexadec-2-enoyl-[acp] ⇌ (3R)-3-Hydroxypalmitoyl-[acyl-carrier protein] in the intracellular. (3R)-3-Hydroxypalmitoyl-[acyl-carrier-protein] hydro-lyase (EC 2.3.1.85, 2.3.1.86, 4.2.1.59, 4.2.1.61), encoded by PPE_00082 or PPE_04442.
- H(+) + 3-Oxotetradecanoyl-[acp] + NADPH ⇌ (3R)-3-Hydroxytetradecanoyl-[acyl-carrier protein] + NADP(+) in the intracellular. (3R)-3-Hydroxytetradecanoyl-[acyl-carrier-protein]:NADP+ oxidoreductase (EC 1.1.1.100, 2.3.1.85, 2.3.1.86), encoded by PPE_01849 or PPE_01953 or PPE_02490 or PPE_03909 or PPE_04580 or PPE_04777 or PPE_04783.
- H2O + trans-Tetradec-2-enoyl-[acp] ⇌ (3R)-3-Hydroxytetradecanoyl-[acyl-carrier protein] in the intracellular. (3R)-3-Hydroxypalmitoyl-[acyl-carrier-protein] hydro-lyase (EC 2.3.1.85, 2.3.1.86, 4.2.1.59, 4.2.1.61), encoded by PPE_00082 or PPE_04442.
- H(+) + 3-Oxododecanoyl-[acp] + NADPH ⇌ (R)-3-Hydroxydodecanoyl-[acp] + NADP(+) in the intracellular. (3R)-3-Hydroxydodecanoyl-[acyl-carrier-protein]:NADP+ oxidoreductase (EC 1.1.1.100, 2.3.1.85, 2.3.1.86), encoded by PPE_01849 or PPE_01953 or PPE_02490 or PPE_03909 or PPE_04580 or PPE_04777 or PPE_04783.
- H2O + trans-Dodec-2-enoyl-[acp] ⇌ (R)-3-Hydroxydodecanoyl-[acp] in the intracellular. (3R)-3-Hydroxybutanoyl-[acyl-carrier-protein] hydro-lyase (EC 2.3.1.85, 2.3.1.86, 4.2.1.58, 4.2.1.59, 4.2.1.60, 4.2.1.61), encoded by PPE_00082 or PPE_04442.
- H(+) + 3-Oxodecanoyl-[acp] + NADPH ⇌ (3R)-3-Hydroxydecanoyl-[acyl-carrier protein] + NADP(+) in the intracellular. (3R)-3-Hydroxydecanoyl-[acyl-carrier-protein]:NADP+ oxidoreductase (EC 1.1.1.100, 2.3.1.85, 2.3.1.86), encoded by PPE_01849 or PPE_01953 or PPE_02490 or PPE_03909 or PPE_04580 or PPE_04777 or PPE_04783.
- H2O + trans-Dec-2-enoyl-[acp] ⇌ (3R)-3-Hydroxydecanoyl-[acyl-carrier protein] in the intracellular. (3R)-3-Hydroxybutanoyl-[acyl-carrier-protein] hydro-lyase (EC 2.3.1.85, 2.3.1.86, 4.2.1.58, 4.2.1.59, 4.2.1.60, 4.2.1.61), encoded by PPE_00082 or PPE_04442.
- H(+) + 3-Oxooctanoyl-[acp] + NADPH ⇌ (3R)-3-Hydroxyoctanoyl-[acyl-carrier protein] + NADP(+) in the intracellular. (3R)-3-Hydroxyoctanoyl-[acyl-carrier-protein]:NADP+ oxidoreductase (EC 1.1.1.100, 2.3.1.85, 2.3.1.86), encoded by PPE_01849 or PPE_01953 or PPE_02490 or PPE_03909 or PPE_04580 or PPE_04777 or PPE_04783.
- H2O + trans-Oct-2-enoyl-[acp] ⇌ (3R)-3-Hydroxyoctanoyl-[acyl-carrier protein] in the intracellular. (3R)-3-Hydroxybutanoyl-[acyl-carrier-protein] hydro-lyase (EC 2.3.1.85, 2.3.1.86, 4.2.1.58, 4.2.1.59, 4.2.1.61), encoded by PPE_00082 or PPE_04442.
- H(+) + 3-Oxohexanoyl-[acp] + NADPH ⇌ (R)-3-Hydroxyhexanoyl-[acp] + NADP(+) in the intracellular. (3R)-3-Hydroxyhexanoyl-[acyl-carrier-protein]:NADP+ oxidoreductase (EC 1.1.1.100, 2.3.1.85, 2.3.1.86), encoded by PPE_01849 or PPE_01953 or PPE_02490 or PPE_03909 or PPE_04580 or PPE_04777 or PPE_04783.
- H2O + trans-Hex-2-enoyl-[acp] ⇌ (R)-3-Hydroxyhexanoyl-[acp] in the intracellular. (3R)-3-Hydroxybutanoyl-[acyl-carrier-protein] hydro-lyase (EC 2.3.1.85, 2.3.1.86, 4.2.1.58, 4.2.1.59), encoded by PPE_00082 or PPE_04442.
- H(+) + acetoacetyl-[acyl-carrier protein] + NADPH ⇌ NADP(+) + (3R)-3-Hydroxybutanoyl-[acyl-carrier protein] in the intracellular. (3R)-3-Hydroxybutanoyl-[acyl-carrier protein]:NADP+ oxidoreductase (EC 1.1.1.100, 2.3.1.85, 2.3.1.86), encoded by PPE_01849 or PPE_01953 or PPE_02490 or PPE_03909 or PPE_04580 or PPE_04777 or PPE_04783.
- H2O + But-2-enoyl-[acyl-carrier protein] ⇌ (3R)-3-Hydroxybutanoyl-[acyl-carrier protein] in the intracellular. (3R)-3-Hydroxybutanoyl-[acyl-carrier-protein] hydro-lyase (EC 4.2.1.58, 4.2.1.59), encoded by PPE_00082 or PPE_04442.
- H(+) + trans-Tetradec-2-enoyl-[acp] + NADPH ⇌ NADP(+) + myristoyl-[acyl-carrier protein] in the intracellular. Tetradecanoyl-[acyl-carrier protein]:malonyl-CoA C-acyltransferase(decarboxylating, oxoacyl- and enoyl-reducing and thioester-hydrolysing) (EC 1.3.1.10, 2.3.1.85), encoded by PPE_00077.
- CO(2) + 3-oxopalmitoyl-[acyl-carrier protein] + holo-[acyl-carrier protein] ⇌ carboxyacetyl-[acyl-carrier protein] + myristoyl-[acyl-carrier protein] in the intracellular. Tetradecanoyl-[acyl-carrier protein]:malonyl-[acyl-carrier-protein] C-acyltransferase (decarboxylating) (EC 2.3.1.179, 2.3.1.180, 2.3.1.41, 2.3.1.85, 2.3.1.86), encoded by PPE_01747 or PPE_01851.
- acetyl-[acyl-carrier protein] + carboxyacetyl-[acyl-carrier protein] ⇌ acetoacetyl-[acyl-carrier protein] + CO(2) + holo-[acyl-carrier protein] in the intracellular. Acyl-[acyl-carrier-protein]:malonyl-[acyl-carrier-protein] C-acyltransferase (decarboxylating) (EC 2.3.1.179, 2.3.1.180, 2.3.1.41, 2.3.1.85, 2.3.1.86), encoded by PPE_00752 or PPE_01847 or PPE_03076 or PPE_01747 or PPE_01851.
- CoA + acetyl-[acyl-carrier protein] ⇌ acetyl-CoA(4-) + holo-[acyl-carrier protein] in the intracellular. acetyl-CoA:[acyl-carrier-protein] S-acetyltransferase (EC 2.3.1.179, 2.3.1.180, 2.3.1.38, 2.3.1.41, 2.3.1.85, 2.3.1.86), encoded by PPE_00752 or PPE_01847 or PPE_03076.
- CO(2) + 3-Oxotetradecanoyl-[acp] + holo-[acyl-carrier protein] ⇌ carboxyacetyl-[acyl-carrier protein] + a dodecanoyl-[acp] in the intracellular. dodecanoyl-[acyl-carrier-protein]:malonyl-[acyl-carrier-protein] C-acyltransferase (decarboxylating) (EC 2.3.1.179, 2.3.1.180, 2.3.1.41, 2.3.1.85, 2.3.1.86), encoded by PPE_01747 or PPE_01851.
- H(+) + NADH(2-) + trans-Dodec-2-enoyl-[acp] ⇌ a dodecanoyl-[acp] + NAD(+) in the intracellular. Dodecanoyl-[acyl-carrier protein]:malonyl-CoA C-acyltransferase(decarboxylating, oxoacyl- and enoyl-reducing) (EC 1.3.1.9, 2.3.1.86), encoded by PPE_00077.
- H(+) + trans-Dodec-2-enoyl-[acp] + NADPH ⇌ NADP(+) + a dodecanoyl-[acp] in the intracellular. Dodecanoyl-[acyl-carrier protein]: malonyl-CoA C-acyltransferase(decarboxylating, oxoacyl- and enoyl-reducing and thioester-hydrolysing) (EC 1.3.1.10, 2.3.1.85), encoded by PPE_00077.
- H2O + a dodecanoyl-[acp] ⇌ H(+) + laurate + holo-[acyl-carrier protein] in the intracellular. Dodecanoyl-[acyl-carrier-protein] hydrolase (EC 3.1.2.14, 3.1.2.21), no gene assigned.
- CO(2) + 3-Oxododecanoyl-[acp] + holo-[acyl-carrier protein] ⇌ decanoyl-[acyl-carrier protein] + carboxyacetyl-[acyl-carrier protein] in the intracellular. Decanoyl-[acyl-carrier protein]:malonyl-[acyl-carrier-protein] C-acyltransferase (decarboxylating) (EC 2.3.1.179, 2.3.1.180, 2.3.1.41, 2.3.1.85, 2.3.1.86), encoded by PPE_01747 or PPE_01851.
- H(+) + NADH(2-) + trans-Dec-2-enoyl-[acp] ⇌ decanoyl-[acyl-carrier protein] + NAD(+) in the intracellular. Decanoyl-[acyl-carrier protein]:malonyl-CoA C-acyltransferase(decarboxylating, oxoacyl- and enoyl-reducing) (EC 1.3.1.9, 2.3.1.86), encoded by PPE_00077.
- H(+) + trans-Dec-2-enoyl-[acp] + NADPH ⇌ decanoyl-[acyl-carrier protein] + NADP(+) in the intracellular. Decanoyl-[acyl-carrier protein]:malonyl-CoA C-acyltransferase(decarboxylating, oxoacyl- and enoyl-reducing and thioester-hydrolysing) (EC 1.3.1.10, 2.3.1.85), encoded by PPE_00077.
- H(+) + trans-Oct-2-enoyl-[acp] + NADPH ⇌ NADP(+) + octanoyl-[acyl-carrier protein] in the intracellular. Octanoyl-[acyl-carrier protein]:malonyl-CoA C-acyltransferase(decarboxylating, oxoacyl- and enoyl-reducing and thioester-hydrolysing) (EC 1.3.1.10, 2.3.1.85), encoded by PPE_00077.
- H(+) + trans-Hex-2-enoyl-[acp] + NADPH ⇌ Hexanoyl-[acp] + NADP(+) in the intracellular. Hexanoyl-[acyl-carrier protein]:oxoacyl- and enoyl-reducing and thioester-hydrolysing) (EC 1.3.1.10, 2.3.1.85), encoded by PPE_00077.
- CO(2) + 3-Oxooctanoyl-[acp] + holo-[acyl-carrier protein] ⇌ carboxyacetyl-[acyl-carrier protein] + Hexanoyl-[acp] in the intracellular. hexanoyl-[acyl-carrier protein]:malonyl-[acyl-carrier-protein] C-acyltransferase (decarboxylating) (EC 2.3.1.179, 2.3.1.180, 2.3.1.41, 2.3.1.85, 2.3.1.86), encoded by PPE_01747 or PPE_01851.
- H(+) + NADH(2-) + trans-Hex-2-enoyl-[acp] ⇌ Hexanoyl-[acp] + NAD(+) in the intracellular. Hexanoyl-[acyl-carrier protein]:malonyl-CoA C-acyltransferase(decarboxylating, oxoacyl- and enoyl-reducing) (EC 1.3.1.9, 2.3.1.86), encoded by PPE_00077.
- H(+) + NADH(2-) + trans-Tetradec-2-enoyl-[acp] ⇌ myristoyl-[acyl-carrier protein] + NAD(+) in the intracellular. Tetradecanoyl-[acyl-carrier protein]:malonyl-CoA C-acyltransferase(decarboxylating, oxoacyl- and enoyl-reducing) (EC 1.3.1.9, 2.3.1.86), encoded by PPE_00077.
- H(+) + NADH(2-) + trans-Oct-2-enoyl-[acp] ⇌ NAD(+) + octanoyl-[acyl-carrier protein] in the intracellular. Octanoyl-[acyl-carrier protein]:malonyl-CoA C-acyltransferase(decarboxylating, oxoacyl- and enoyl-reducing) (EC 1.3.1.9, 2.3.1.86), encoded by PPE_00077.
- H(+) + NADH(2-) + But-2-enoyl-[acyl-carrier protein] ⇌ Butyryl-[acp] + NAD(+) in the intracellular. Butyryl-[acyl-carrier protein]:malonyl-CoA C-acyltransferase(decarboxylating, oxoacyl- and enoyl-reducing) (EC 1.3.1.9, 2.3.1.86), encoded by PPE_00077.
- CO(2) + 3-Oxohexanoyl-[acp] + holo-[acyl-carrier protein] ⇌ carboxyacetyl-[acyl-carrier protein] + Butyryl-[acp] in the intracellular. butyryl-[acyl-carrier protein]:malonyl-[acyl-carrier-protein] C-acyltransferase (decarboxylating) (EC 2.3.1.179, 2.3.1.180, 2.3.1.41, 2.3.1.85, 2.3.1.86), encoded by PPE_01747 or PPE_01851.
- H(+) + But-2-enoyl-[acyl-carrier protein] + NADPH ⇌ Butyryl-[acp] + NADP(+) in the intracellular. Butyryl-[acyl-carrier protein]:malonyl-CoA C-acyltransferase(decarboxylating, oxoacyl- and enoyl-reducing and thioester-hydrolysing) (EC 1.3.1.10), encoded by PPE_00077.
- CO(2) + 3-Oxodecanoyl-[acp] + holo-[acyl-carrier protein] ⇌ carboxyacetyl-[acyl-carrier protein] + octanoyl-[acyl-carrier protein] in the intracellular. Octanoyl-[acyl-carrier protein]:malonyl-[acyl-carrier-protein] C-acyltransferase (decarboxylating) (EC 2.3.1.179, 2.3.1.180, 2.3.1.41, 2.3.1.85, 2.3.1.86), encoded by PPE_01747 or PPE_01851.
- CoA + carboxyacetyl-[acyl-carrier protein] ⇌ malonyl-CoA(5-) + holo-[acyl-carrier protein] in the intracellular. Malonyl-CoA:[acyl-carrier-protein] S-malonyltransferase (EC 2.3.1.0, 2.3.1.39, 2.3.1.85, 2.3.1.86), encoded by PPE_01848 or PPE_02357.
- H(+) + malonyl-CoA(5-) + ADP + phosphate ⇌ acetyl-CoA(4-) + ATP + bicarbonate in the intracellular. Acetyl-CoA:carbon-dioxide ligase (ADP-forming) (EC 6.4.1.2), encoded by PPE_01574 or PPE_01575 or PPE_02846 or PPE_02847.